Model Exported from COBRA Toolbox (emilpaulitz/PCM): galactolipid synthesis, prokaryotic pathway
Organism: an organism or community that the file does not name
17 reactions and 1 gene.

reaction | equation | compartment | EC | gene rule | PMID
monogalactosyldiacylglycerol synthase | UDP-alpha-D-galactose [chloroplast] + [GL0201] DG(16:0/16:0) [chloroplastMembrane] -> Uridine diphosphate [chloroplast] + H+, proton [chloroplast] + [GL0501] MGDG(16:0/16:0) [chloroplastMembrane] | several | 2.4.1.46 | - | 11553816
palmitoyl-(glycerolipid) 7-desaturase | O2, oxygen [chloroplast] + 2 H+, proton [chloroplast] + 2 Reduced ferredoxin [chloroplast] + [GL0501] MGDG(18:1(9Z)/16:0), prokaryotic [chloroplastMembrane] -> 2 H2O, water [chloroplast] + 2 Oxidized ferredoxin [chloroplast] + [GL0501] MGDG(18:1(9Z)/16:1(7Z)), prokaryotic [chloroplastMembrane] | several | 1.14.19.42 | - | 15579662
omega-6 fatty acid desaturase, chloroplastic | O2, oxygen [chloroplast] + 2 H+, proton [chloroplast] + 2 Reduced ferredoxin [chloroplast] + [GL0501] MGDG(18:1(9Z)/16:1(7Z)), prokaryotic [chloroplastMembrane] -> 2 H2O, water [chloroplast] + 2 Oxidized ferredoxin [chloroplast] + [GL0501] MGDG(18:2(9Z,12Z)/16:1(7Z)), prokaryotic [chloroplastMembrane] | several | 1.14.19.23 | LOC100101547 | -
omega-6 fatty acid desaturase, chloroplastic | O2, oxygen [chloroplast] + 2 H+, proton [chloroplast] + 2 Reduced ferredoxin [chloroplast] + [GL0501] MGDG(18:2(9Z,12Z)/16:1(7Z)), prokaryotic [chloroplastMembrane] -> 2 H2O, water [chloroplast] + 2 Oxidized ferredoxin [chloroplast] + [GL0501] MGDG(18:2(9Z,12Z)/16:2(7Z,10Z)), prokaryotic [chloroplastMembrane] | several | 1.14.19.23 | LOC100101547 | -
sn-2 acyl-lipid omega-3 desaturase, chloroplastic | O2, oxygen [chloroplast] + 2 H+, proton [chloroplast] + 2 Reduced ferredoxin [chloroplast] + [GL0501] MGDG(18:2(9Z,12Z)/16:2(7Z,10Z)), prokaryotic [chloroplastMembrane] -> 2 H2O, water [chloroplast] + 2 Oxidized ferredoxin [chloroplast] + [GL0501] MGDG(18:2(9Z,12Z)/16:3(7Z,10Z,13Z)), prokaryotic [chloroplastMembrane] | several | 1.14.19.35 | - | 15545277
digalactosyldiacylglycerol synthase | UDP-alpha-D-galactose [chloroplast] + [GL0501] MGDG(18:2(9Z,12Z)/16:2(7Z,10Z)), prokaryotic [chloroplastMembrane] -> Uridine diphosphate [chloroplast] + H+, proton [chloroplast] + [GL0501] DGDG(18:2(9Z,12Z)/16:2(7Z,10Z)), prokaryotic [chloroplastMembrane] | several | 2.4.1.241 | - | -
omega-6 fatty acid desaturase, chloroplastic | O2, oxygen [chloroplast] + 2 H+, proton [chloroplast] + 2 Reduced ferredoxin [chloroplast] + [GL0501] MGDG(16:1(7Z)/16:1(7Z)) [chloroplastMembrane] -> 2 H2O, water [chloroplast] + 2 Oxidized ferredoxin [chloroplast] + [GL0501] MGDG(16:1(7Z)/16:2(7Z,10Z)) [chloroplastMembrane] | several | 1.14.19.23 | LOC100101547 | -
omega-6 fatty acid desaturase, chloroplastic | O2, oxygen [chloroplast] + 2 H+, proton [chloroplast] + 2 Reduced ferredoxin [chloroplast] + [GL0501] MGDG(16:1(7Z)/16:2(7Z,10Z)) [chloroplastMembrane] -> 2 H2O, water [chloroplast] + 2 Oxidized ferredoxin [chloroplast] + [GL0501] MGDG(16:2(7Z,10Z)/16:2(7Z,10Z)) [chloroplastMembrane] | several | 1.14.19.23 | LOC100101547 | -
omega-6 fatty acid desaturase, chloroplastic | O2, oxygen [chloroplast] + 2 H+, proton [chloroplast] + 2 Reduced ferredoxin [chloroplast] + [GL0501] MGDG(18:1(9Z)/16:1(7Z)), prokaryotic [chloroplastMembrane] -> 2 H2O, water [chloroplast] + 2 Oxidized ferredoxin [chloroplast] + [GL0501] MGDG(18:1(9Z)/16:2(7Z,10Z)), prokaryotic [chloroplastMembrane] | several | 1.14.19.23 | LOC100101547 | -
omega-6 fatty acid desaturase, chloroplastic | O2, oxygen [chloroplast] + 2 H+, proton [chloroplast] + 2 Reduced ferredoxin [chloroplast] + [GL0501] MGDG(18:1(9Z)/16:2(7Z,10Z)), prokaryotic [chloroplastMembrane] -> 2 H2O, water [chloroplast] + 2 Oxidized ferredoxin [chloroplast] + [GL0501] MGDG(18:2(9Z,12Z)/16:2(7Z,10Z)), prokaryotic [chloroplastMembrane] | several | 1.14.19.23 | LOC100101547 | -
omega-6 fatty acid desaturase, chloroplastic | O2, oxygen [chloroplast] + 2 H+, proton [chloroplast] + 2 Reduced ferredoxin [chloroplast] + [GL0501] MGDG(16:0/16:1(7Z)) [chloroplastMembrane] -> 2 H2O, water [chloroplast] + 2 Oxidized ferredoxin [chloroplast] + [GL0501] MGDG(16:0/16:2(7Z,10Z)) [chloroplastMembrane] | several | 1.14.19.23 | LOC100101547 | -
omega-6 fatty acid desaturase, chloroplastic | O2, oxygen [chloroplast] + 2 H+, proton [chloroplast] + 2 Reduced ferredoxin [chloroplast] + [GL0501] DGDG(18:1(9Z)/16:0), prokaryotic [chloroplastMembrane] -> 2 H2O, water [chloroplast] + 2 Oxidized ferredoxin [chloroplast] + [GL0501] DGDG(18:2(9Z,12Z)/16:0), prokaryotic [chloroplastMembrane] | several | 1.14.19.23 | LOC100101547 | -
omega-6 fatty acid desaturase, chloroplastic | O2, oxygen [chloroplast] + 2 H+, proton [chloroplast] + 2 Reduced ferredoxin [chloroplast] + [GL0501] DGDG(18:1(9Z)/16:2(7Z,10Z)), prokaryotic [chloroplastMembrane] -> 2 H2O, water [chloroplast] + 2 Oxidized ferredoxin [chloroplast] + [GL0501] DGDG(18:2(9Z,12Z)/16:2(7Z,10Z)), prokaryotic [chloroplastMembrane] | several | 1.14.19.23 | LOC100101547 | -
omega-6 fatty acid desaturase, chloroplastic | O2, oxygen [chloroplast] + 2 H+, proton [chloroplast] + 2 Reduced ferredoxin [chloroplast] + [GL0501] DGDG(16:1(7Z)/16:1(7Z)) [chloroplastMembrane] -> 2 H2O, water [chloroplast] + 2 Oxidized ferredoxin [chloroplast] + [GL0501] DGDG(16:1(7Z)_16:2(7Z,10Z)) [chloroplastMembrane] | several | 1.14.19.23 | LOC100101547 | -
omega-6 fatty acid desaturase, chloroplastic | O2, oxygen [chloroplast] + 2 H+, proton [chloroplast] + 2 Reduced ferredoxin [chloroplast] + [GL0501] DGDG(16:1(7Z)_16:2(7Z,10Z)) [chloroplastMembrane] -> 2 H2O, water [chloroplast] + 2 Oxidized ferredoxin [chloroplast] + [GL0501] DGDG(16:2(7Z,10Z)/16:2(7Z,10Z)) [chloroplastMembrane] | several | 1.14.19.23 | LOC100101547 | -
digalactosyldiacylglycerol synthase | UDP-alpha-D-galactose [chloroplast] + [GL0501] MGDG(16:0/16:0) [chloroplastMembrane] -> Uridine diphosphate [chloroplast] + H+, proton [chloroplast] + [GL0501] DGDG(16:0/16:0) [chloroplastMembrane] | several | 2.4.1.241 | - | -
monogalactosyldiacylglycerol synthase | UDP-alpha-D-galactose [chloroplast] + [GL0201] DG(18:1(9Z)/16:0), prokaryotic [chloroplastMembrane] -> Uridine diphosphate [chloroplast] + H+, proton [chloroplast] + [GL0501] MGDG(18:1(9Z)/16:0), prokaryotic [chloroplastMembrane] | several | 2.4.1.46 | - | 11553816